Cardiolipin Biosynthesis CL(18:1(9Z)/18:1(9Z)/22:6(4Z,7Z,10Z,13Z,16Z,19Z)/22:5(4Z,7Z,10Z,13Z,16Z)) (SMP0029094, PW029971)

Organism: Homo sapiens
Category: Metabolic

Description
Cardiolipin (CL) is an important component of the inner mitochondrial membrane where it constitutes about 20% of the total lipid composition. It is essential for the optimal function of numerous enzymes that are involved in mitochondrial energy metabolism. (Wikipedia) Cardiolipin biosynthesis occurs mainly in the mitochondria, but there also exists an alternative synthesis route for CDP-diacylglycerol that takes place in the endoplasmic reticulum. This second route may supplement this pathway. All membrane-localized enzymes are coloured dark green in the image. First, dihydroxyacetone phosphate (or glycerone phosphate) from glycolysis is used by the cytosolic enzyme glycerol-3-phosphate dehydrogenase [NAD(+)] to synthesize sn-glycerol 3-phosphate. Second, the mitochondrial outer membrane enzyme glycerol-3-phosphate acyltransferase esterifies an acyl-group to the sn-1 position of sn-glycerol 3-phosphate to form 1-acyl-sn-glycerol 3-phosphate (lysophosphatidic acid or LPA). Third, the enzyme 1-acyl-sn-glycerol-3-phosphate acyltransferase converts LPA into phosphatidic acid (PA or 1,2-diacyl-sn-glycerol 3-phosphate) by esterifying an acyl-group to the sn-2 position of the glycerol backbone. PA is then transferred to the inner mitochondrial membrane to continue cardiolipin synthesis. Fourth, magnesium-dependent phosphatidate cytidylyltransferase catalyzes the conversion of PA into CDP-diacylglycerol. Fifth, CDP-diacylglycerol--glycerol-3-phosphate 3-phosphatidyltransferase synthesizes phosphatidylglycerophosphate (PGP). Sixth, phosphatidylglycerophosphatase and protein-tyrosine phosphatase dephosphorylates PGP to form phosphatidylglycerol (PG). Last, cardiolipin synthase catalyzes the synthesis of cardiolipin by transferring a phosphatidyl group from a second CDP-diacylglycerol to PG. It requires a divalent metal cation cofactor.

Proteins
Phosphatidate cytidylyltransferase 2 (CDS2, O95674); Cardiolipin synthase (CRLS1, Q9UJA2); CDP-diacylglycerol--glycerol-3-phosphate 3-phosphatidyltransferase, mitochondrial (PGS1, Q32NB8); Glycerol-3-phosphate acyltransferase 1, mitochondrial (GPAM, Q9HCL2); Glycerol-3-phosphate dehydrogenase [NAD(+)], cytoplasmic (GPD1, P21695); Phosphatidylglycerophosphatase and protein-tyrosine phosphatase 1 (PTPMT1, Q8WUK0); 1-acyl-sn-glycerol-3-phosphate acyltransferase epsilon (AGPAT5, Q9NUQ2)

Metabolites
CDP-DG(18:1(9Z)/18:1(9Z)); CDP-DG(22:6(4Z,7Z,10Z,13Z,16Z,19Z)/22:5(4Z,7Z,10Z,13Z,16Z)); CL(18:1(9Z)/18:1(9Z)/22:6(4Z,7Z,10Z,13Z,16Z,19Z)/22:5(4Z,7Z,10Z,13Z,16Z)); Coenzyme A; Cytidine monophosphate; Cytidine triphosphate; Dihydroxyacetone phosphate; Glycerol 3-phosphate; Hydrogen Ion; LPA(18:1(9Z)/0:0); NAD; NADH; Oleoyl-CoA; PA(18:1(9Z)/18:1(9Z)); PG(18:1(9Z)/18:1(9Z)); PGP(18:1(9Z)/18:1(9Z)); Phosphate; Pyrophosphate; Water

Reactions
1. NADH + Dihydroxyacetone phosphate + Hydrogen Ion => NAD + Glycerol 3-phosphate; catalyst: Glycerol-3-phosphate dehydrogenase [NAD(+)], cytoplasmic (GPD1)
2. Oleoyl-CoA + Glycerol 3-phosphate => Coenzyme A + LPA(18:1(9Z)/0:0); catalyst: Glycerol-3-phosphate acyltransferase 1, mitochondrial (GPAM)
3. LPA(18:1(9Z)/0:0) + Oleoyl-CoA => Coenzyme A + PA(18:1(9Z)/18:1(9Z)); catalyst: 1-acyl-sn-glycerol-3-phosphate acyltransferase epsilon (AGPAT5)
4. Cytidine triphosphate + PA(18:1(9Z)/18:1(9Z)) => CDP-DG(18:1(9Z)/18:1(9Z)) + Pyrophosphate; catalyst: Phosphatidate cytidylyltransferase 2 (CDS2); EC 2.7.7.41
5. CDP-DG(18:1(9Z)/18:1(9Z)) + Glycerol 3-phosphate => Cytidine monophosphate + PGP(18:1(9Z)/18:1(9Z)); catalyst: CDP-diacylglycerol--glycerol-3-phosphate 3-phosphatidyltransferase, mitochondrial (PGS1); EC 2.7.8.5
6. Water + PGP(18:1(9Z)/18:1(9Z)) => PG(18:1(9Z)/18:1(9Z)) + Phosphate; catalyst: Phosphatidylglycerophosphatase and protein-tyrosine phosphatase 1 (PTPMT1)
7. PG(18:1(9Z)/18:1(9Z)) + CDP-DG(22:6(4Z,7Z,10Z,13Z,16Z,19Z)/22:5(4Z,7Z,10Z,13Z,16Z)) => Cytidine monophosphate + CL(18:1(9Z)/18:1(9Z)/22:6(4Z,7Z,10Z,13Z,16Z,19Z)/22:5(4Z,7Z,10Z,13Z,16Z)); catalyst: Cardiolipin synthase (CRLS1)

Linked pathways
Glycolysis via Dihydroxyacetone phosphate

References
PMID 16678169, PMID 21173190, PMID 22409430, PMID 18238778, PMID 16460752, PMID 24549054, PMID 7772607, PMID 14702039, PMID 17974005